Gut microbiome atlas model msp_0026: Phosphonate and phosphinate metabolism
Organism: Paraprevotella clara (metagenomic species pangenome msp_0026)
5 reactions.
The model file names no subsystems; reactions are grouped by the subsystem or pathway that their identifiers have in BiGG, VMH, KEGG or MetaCyc, so a group may be only a fragment of its pathway.

reaction | equation | compartment | EC | gene rule | PMID
rxn00462: Phosphoenolpyruvate 2,3-phosphonomutase | Phosphoenolpyruvate -> H+ + 3-Phosphonopyruvate | cytosol | 5.4.2.9 | - | -
rxn01885: CTP:choline-phosphate cytidylyltransferase | CTP + H+ + 2-Trimethylaminoethylphosphonate <-> PPi + CMP-2-trimethylaminoethylphosphonate | cytosol | 2.7.7.15 | - | -
rxn02900: (2-Aminoethyl)phosphonate:pyruvate aminotransferase | Pyruvate + Ciliatine <-> L-Alanine + Phosphonoacetaldehyde | cytosol | 2.6.1.37 | - | -
rxn00537: 2-Phosphonoacetaldehyde phosphonohydrolase | H2O + Phosphonoacetaldehyde -> Phosphate + Acetaldehyde | cytosol | 3.11.1.1 | - | -
rxn14043: acetyl-CoA:demethylphosphinothricin N-acetyltransferase | Acetyl-CoA + Demethylphosphinothricin <-> CoA + N-Adpt | cytosol | 2.3.1.-, 2.3.1.183 | - | -